D-galactose degradation IV in an organism or community that the file does not name
Subsystem of bin.2 (chinnyy/Gapseq_sponge_MAGs), a genome-scale metabolic model of an organism or community that the file does not name. It holds 26 reactions and 1 gene.
The model file names no subsystems; reactions are grouped by the subsystem or pathway that their identifiers have in BiGG, VMH, KEGG or MetaCyc, so a group may be only a fragment of its pathway.

1. Glycerol:NAD+ oxidoreductase, EC 1.1.1.21, 1.1.1.139
   NAD + Glycerol ⇌ H+ + NADH + D-Glyceraldehyde  (cytosol)
   Genes: contig_16_1690767_1690066

2. Glycerol:NADP+ oxidoreductase, EC 1.1.1.21, 1.1.1.139
   NADP + Glycerol ⇌ H+ + NADPH + D-Glyceraldehyde  (cytosol)
   Genes: contig_16_1690767_1690066

3. Xylitol:NADP+ oxidoreductase, EC 1.1.1.21, 1.1.1.139
   NADP + Xylitol ⇌ H+ + NADPH + Xylose  (cytosol)
   Genes: contig_16_1690767_1690066

4. L-Arabitol:NAD+ 1-oxidoreductase, EC 1.1.1.21, 1.1.1.139
   NAD + L-Lyxitol ⇌ H+ + NADH + L-Arabinose  (cytosol)
   Genes: contig_16_1690767_1690066

5. L-Arabitol:NADP+ 1-oxidoreductase, EC 1.1.1.21, 1.1.1.139
   NADP + L-Lyxitol ⇌ H+ + NADPH + L-Arabinose  (cytosol)
   Genes: contig_16_1690767_1690066

6. D-Glucitol:NADP+ 1-oxidoreductase, EC 1.1.1.21, 1.1.1.139
   NADP + Sorbitol ⇌ H+ + NADPH + D-Glucose  (cytosol)
   Genes: contig_16_1690767_1690066

7. Propane-1,2-diol:NAD+ 1-oxidoreductase, EC 1.1.1.21, 1.1.1.139
   NADP + 1,2-Propanediol ⇌ H+ + NADPH + Lactaldehyde  (cytosol)
   Genes: contig_16_1690767_1690066

8. Lactaldehyde:NAD+ 1-oxidoreductase, EC 1.1.1.21, 1.1.1.139
   NAD + Lactaldehyde ⇌ H+ + NADH + 2-Oxopropanal  (cytosol)
   Genes: contig_16_1690767_1690066

9. (R)-Lactaldehyde:NAD+ oxidoreductase, EC 1.1.1.78
   NAD + D-Lactaldehyde ⇌ H+ + NADH + 2-Oxopropanal  (cytosol)
   Genes: contig_16_1690767_1690066

10. Lactaldehyde:NAD+ 1-oxidoreductase, EC 1.1.1.21, 1.1.1.139
   NAD + L-Lactaldehyde ⇌ H+ + NADH + 2-Oxopropanal  (cytosol)
   Genes: contig_16_1690767_1690066

11. Alditol:NAD+ 1-oxidoreductase, EC 1.1.1.21, 1.1.1.139
   NAD + Alditol ⇌ H+ + NADH + Aldose  (cytosol)
   Genes: contig_16_1690767_1690066

12. Alditol:NADP+ 1-oxidoreductase, EC 1.1.1.21, 1.1.1.139
   NADP + Alditol ⇌ H+ + NADPH + Aldose  (cytosol)
   Genes: contig_16_1690767_1690066

13. galactitol:NAD+ 1-oxidoreductase, EC 1.1.1.21, 1.1.1.139
   H+ + NADH + Galactose ⇌ NAD + Dulcose  (cytosol)
   Genes: contig_16_1690767_1690066

14. galactitol:NADP+ 1-oxidoreductase, EC 1.1.1.21, 1.1.1.139
   H+ + NADPH + Galactose ⇌ NADP + Dulcose  (cytosol)
   Genes: contig_16_1690767_1690066

15. galactitol:NAD+ 1-oxidoreductase, EC 1.1.1.21, 1.1.1.139
   H+ + NADH + beta D-Galactose ⇌ NAD + Dulcose  (cytosol)
   Genes: contig_16_1690767_1690066

16. galactitol:NAD+ 1-oxidoreductase, EC 1.1.1.21, 1.1.1.139
   H+ + NADH + alpha-D-Galactose ⇌ NAD + Dulcose  (cytosol)
   Genes: contig_16_1690767_1690066

17. galactitol:NADP+ 1-oxidoreductase, EC 1.1.1.21, 1.1.1.139
   H+ + NADPH + beta D-Galactose ⇌ NADP + Dulcose  (cytosol)
   Genes: contig_16_1690767_1690066

18. galactitol:NADP+ 1-oxidoreductase, EC 1.1.1.21, 1.1.1.139
   H+ + NADPH + alpha-D-Galactose ⇌ NADP + Dulcose  (cytosol)
   Genes: contig_16_1690767_1690066

19. xylitol:NADP+ oxidoreductase, EC 1.1.1.21, 1.1.1.139
   NADP + Xylitol ⇌ H+ + NADPH + alpha-D-Xylose  (cytosol)
   Genes: contig_16_1690767_1690066

20. xylitol:NADP+ oxidoreductase, EC 1.1.1.21, 1.1.1.139
   NADP + Xylitol ⇌ H+ + NADPH + beta-D-Xylose  (cytosol)
   Genes: contig_16_1690767_1690066

21. L-Arabitol:NAD+ 1-oxidoreductase, EC 1.1.1.21, 1.1.1.139
   NAD + L-Lyxitol ⇌ H+ + NADH + beta-L-Arabinose  (cytosol)
   Genes: contig_16_1690767_1690066

22. L-Arabitol:NADP+ 1-oxidoreductase, EC 1.1.1.21, 1.1.1.139
   NADP + L-Lyxitol ⇌ H+ + NADPH + beta-L-Arabinose  (cytosol)
   Genes: contig_16_1690767_1690066

23. L-Arabitol:NAD+ 1-oxidoreductase, EC 1.1.1.21, 1.1.1.139
   NAD + L-Lyxitol ⇌ H+ + NADH + alpha-L-Arabinose  (cytosol)
   Genes: contig_16_1690767_1690066

24. L-Arabitol:NADP+ 1-oxidoreductase, EC 1.1.1.21, 1.1.1.139
   NADP + L-Lyxitol ⇌ H+ + NADPH + alpha-L-Arabinose  (cytosol)
   Genes: contig_16_1690767_1690066

25. Propane-1,2-diol:NAD+ 1-oxidoreductase, EC 1.1.1.21, 1.1.1.139
   NADP + (2S)-propane-1,2-diol ⇌ H+ + NADPH + L-Lactaldehyde  (cytosol)
   Genes: contig_16_1690767_1690066

26. Propane-1,2-diol:NAD+ 1-oxidoreductase, EC 1.1.1.21, 1.1.1.139
   NADP + (R)-1,2-Propanediol ⇌ H+ + NADPH + D-Lactaldehyde  (cytosol)
   Genes: contig_16_1690767_1690066